# Metabolic pathways - Saccharothrix espanaensis (part 1 of 9)
KEGG pathway sesp01100
Organism: Saccharothrix espanaensis (Prokaryotes > Bacteria > Actinomycetota > Saccharothrix)
Genes are placed on KEGG's reference pathway by orthology. The organism may not use every step.
Class: Pathway map

[beta-Oxidation (module M00087, complete in this genome)]
(1) Palmitoyl-CoA <=> trans-Hexadec-2-enoyl-CoA. Palmitoyl-CoA + FAD <=> trans-Hexadec-2-enoyl-CoA + FADH2 (R01279, EC 1.3.3.6, 1.3.8.7, 1.3.8.8). Catalysed by acyl-CoA oxidase: BN6_30630; acyl-CoA dehydrogenase: BN6_12180, BN6_18790, BN6_24950, BN6_42540; long-chain-acyl-CoA dehydrogenase: BN6_67920.
(2) trans-Hexadec-2-enoyl-CoA <=> (S)-3-Hydroxyhexadecanoyl-CoA. (S)-3-Hydroxyhexadecanoyl-CoA <=> trans-Hexadec-2-enoyl-CoA + H2O (R04738, EC 4.2.1.17). Catalysed by enoyl-CoA hydratase: echA17 (BN6_72690), echA14 (BN6_80150); 3-hydroxyacyl-CoA dehydrogenase / enoyl-CoA hydratase / 3-hydroxybutyryl-CoA epimerase: BN6_67950.
(3) (S)-3-Hydroxyhexadecanoyl-CoA <=> 3-Oxopalmitoyl-CoA. (S)-3-Hydroxyhexadecanoyl-CoA + NAD+ <=> 3-Oxopalmitoyl-CoA + NADH + H+ (R04737, EC 1.1.1.35). Catalysed by 3-hydroxyacyl-CoA dehydrogenase / enoyl-CoA hydratase / 3-hydroxybutyryl-CoA epimerase: BN6_67950.
(4) 3-Oxopalmitoyl-CoA <=> Tetradecanoyl-CoA + Acetyl-CoA. Tetradecanoyl-CoA + Acetyl-CoA <=> CoA + 3-Oxopalmitoyl-CoA (R03991, EC 2.3.1.16). Catalysed by acetyl-CoA acyltransferase: fadA3 (BN6_18540).
(5) Tetradecanoyl-CoA <=> trans-Tetradec-2-enoyl-CoA. Tetradecanoyl-CoA + FAD <=> trans-Tetradec-2-enoyl-CoA + FADH2 (R03990, EC 1.3.3.6, 1.3.8.7, 1.3.8.8). Catalysed by acyl-CoA oxidase: BN6_30630; acyl-CoA dehydrogenase: BN6_12180, BN6_18790, BN6_24950, BN6_42540; long-chain-acyl-CoA dehydrogenase: BN6_67920.
(6) trans-Tetradec-2-enoyl-CoA <=> (S)-3-Hydroxytetradecanoyl-CoA. (S)-3-Hydroxytetradecanoyl-CoA <=> trans-Tetradec-2-enoyl-CoA + H2O (R04740, EC 4.2.1.17). Catalysed by enoyl-CoA hydratase: echA17, echA14; 3-hydroxyacyl-CoA dehydrogenase / enoyl-CoA hydratase / 3-hydroxybutyryl-CoA epimerase: BN6_67950.
(7) (S)-3-Hydroxytetradecanoyl-CoA <=> 3-Oxotetradecanoyl-CoA. (S)-3-Hydroxytetradecanoyl-CoA + NAD+ <=> 3-Oxotetradecanoyl-CoA + NADH (R04739, EC 1.1.1.35). Catalysed by 3-hydroxyacyl-CoA dehydrogenase / enoyl-CoA hydratase / 3-hydroxybutyryl-CoA epimerase: BN6_67950.
(8) 3-Oxotetradecanoyl-CoA <=> Lauroyl-CoA + Acetyl-CoA. Lauroyl-CoA + Acetyl-CoA <=> CoA + 3-Oxotetradecanoyl-CoA (R03858, EC 2.3.1.16). Catalysed by acetyl-CoA acyltransferase: fadA3.
(9) Lauroyl-CoA <=> 2-trans-Dodecenoyl-CoA. Lauroyl-CoA + FAD <=> 2-trans-Dodecenoyl-CoA + FADH2 (R03857, EC 1.3.3.6, 1.3.8.7, 1.3.8.8). Catalysed by acyl-CoA oxidase: BN6_30630; acyl-CoA dehydrogenase: BN6_12180, BN6_18790, BN6_24950, BN6_42540; long-chain-acyl-CoA dehydrogenase: BN6_67920.
(10) 2-trans-Dodecenoyl-CoA <=> (S)-3-Hydroxydodecanoyl-CoA. (S)-3-Hydroxydodecanoyl-CoA <=> 2-trans-Dodecenoyl-CoA + H2O (R04170, EC 4.2.1.17). Catalysed by enoyl-CoA hydratase: echA17, echA14; 3-hydroxyacyl-CoA dehydrogenase / enoyl-CoA hydratase / 3-hydroxybutyryl-CoA epimerase: BN6_67950.
(11) (S)-3-Hydroxydodecanoyl-CoA <=> 3-Oxododecanoyl-CoA. (S)-3-Hydroxydodecanoyl-CoA + NAD+ <=> 3-Oxododecanoyl-CoA + NADH + H+ (R04741, EC 1.1.1.35). Catalysed by 3-hydroxyacyl-CoA dehydrogenase / enoyl-CoA hydratase / 3-hydroxybutyryl-CoA epimerase: BN6_67950.
(12) 3-Oxododecanoyl-CoA <=> Decanoyl-CoA + Acetyl-CoA. Decanoyl-CoA + Acetyl-CoA <=> CoA + 3-Oxododecanoyl-CoA (R04742, EC 2.3.1.16). Catalysed by acetyl-CoA acyltransferase: fadA3.
(13) Decanoyl-CoA <=> trans-Dec-2-enoyl-CoA. Decanoyl-CoA + FAD <=> trans-Dec-2-enoyl-CoA + FADH2 (R04754, EC 1.3.3.6, 1.3.8.7, 1.3.8.8). Catalysed by acyl-CoA oxidase: BN6_30630; acyl-CoA dehydrogenase: BN6_12180, BN6_18790, BN6_24950, BN6_42540; long-chain-acyl-CoA dehydrogenase: BN6_67920.
(14) trans-Dec-2-enoyl-CoA <=> (S)-Hydroxydecanoyl-CoA. (S)-Hydroxydecanoyl-CoA <=> trans-Dec-2-enoyl-CoA + H2O (R04744, EC 4.2.1.17). Catalysed by enoyl-CoA hydratase: echA17, echA14; 3-hydroxyacyl-CoA dehydrogenase / enoyl-CoA hydratase / 3-hydroxybutyryl-CoA epimerase: BN6_67950.
(15) (S)-Hydroxydecanoyl-CoA <=> 3-Oxodecanoyl-CoA. Reaction R04743. No gene is listed for this step.
(16) 3-Oxodecanoyl-CoA <=> Octanoyl-CoA + Acetyl-CoA. Octanoyl-CoA + Acetyl-CoA <=> CoA + 3-Oxodecanoyl-CoA (R03778, EC 2.3.1.16). Catalysed by acetyl-CoA acyltransferase: fadA3.
(17) Octanoyl-CoA <=> trans-Oct-2-enoyl-CoA. Octanoyl-CoA + FAD <=> trans-Oct-2-enoyl-CoA + FADH2 (R03777, EC 1.3.3.6, 1.3.8.7, 1.3.8.8). Catalysed by acyl-CoA oxidase: BN6_30630; acyl-CoA dehydrogenase: BN6_12180, BN6_18790, BN6_24950, BN6_42540; long-chain-acyl-CoA dehydrogenase: BN6_67920.
(18) trans-Oct-2-enoyl-CoA <=> (S)-3-Hydroxyoctanoyl-CoA. (S)-3-Hydroxyoctanoyl-CoA <=> trans-Oct-2-enoyl-CoA + H2O (R04746, EC 4.2.1.17). Catalysed by enoyl-CoA hydratase: echA17, echA14; 3-hydroxyacyl-CoA dehydrogenase / enoyl-CoA hydratase / 3-hydroxybutyryl-CoA epimerase: BN6_67950.
(19) (S)-3-Hydroxyoctanoyl-CoA <=> 3-Oxooctanoyl-CoA. (S)-3-Hydroxyoctanoyl-CoA + NAD+ <=> 3-Oxooctanoyl-CoA + NADH + H+ (R04745, EC 1.1.1.35). Catalysed by 3-hydroxyacyl-CoA dehydrogenase / enoyl-CoA hydratase / 3-hydroxybutyryl-CoA epimerase: BN6_67950.
(20) 3-Oxooctanoyl-CoA <=> Hexanoyl-CoA + Acetyl-CoA. Hexanoyl-CoA + Acetyl-CoA <=> CoA + 3-Oxooctanoyl-CoA (R04747, EC 2.3.1.16). Catalysed by acetyl-CoA acyltransferase: fadA3.
(21) Hexanoyl-CoA <=> trans-Hex-2-enoyl-CoA. Hexanoyl-CoA + FAD <=> trans-Hex-2-enoyl-CoA + FADH2 (R04751, EC 1.3.3.6, 1.3.8.7, 1.3.8.8). Catalysed by acyl-CoA oxidase: BN6_30630; acyl-CoA dehydrogenase: BN6_12180, BN6_18790, BN6_24950, BN6_42540; long-chain-acyl-CoA dehydrogenase: BN6_67920.
(22) trans-Hex-2-enoyl-CoA <=> (S)-Hydroxyhexanoyl-CoA. (S)-Hydroxyhexanoyl-CoA <=> trans-Hex-2-enoyl-CoA + H2O (R04749, EC 4.2.1.17). Catalysed by enoyl-CoA hydratase: echA17, echA14; 3-hydroxyacyl-CoA dehydrogenase / enoyl-CoA hydratase / 3-hydroxybutyryl-CoA epimerase: BN6_67950.
(23) (S)-Hydroxyhexanoyl-CoA <=> 3-Oxohexanoyl-CoA. (S)-Hydroxyhexanoyl-CoA + NAD+ <=> 3-Oxohexanoyl-CoA + NADH + H+ (R04748, EC 1.1.1.35). Catalysed by 3-hydroxyacyl-CoA dehydrogenase / enoyl-CoA hydratase / 3-hydroxybutyryl-CoA epimerase: BN6_67950.
(24) 3-Oxohexanoyl-CoA <=> Butanoyl-CoA + Acetyl-CoA. Acetyl-CoA + Butanoyl-CoA <=> CoA + 3-Oxohexanoyl-CoA (R01177, EC 2.3.1.16, 2.3.1.9). Catalysed by acetyl-CoA C-acetyltransferase: fadA1 (BN6_07730), fadA5 (BN6_67940), BN6_73090, fadI (BN6_83710); acetyl-CoA acyltransferase: fadA3.
(25) Butanoyl-CoA <=> Crotonoyl-CoA. Butanoyl-CoA + FAD <=> FADH2 + Crotonoyl-CoA (R01175, EC 1.3.3.6, 1.3.8.7). Catalysed by acyl-CoA oxidase: BN6_30630; acyl-CoA dehydrogenase: BN6_12180, BN6_18790, BN6_24950, BN6_42540.
(26) Crotonoyl-CoA <=> (S)-3-Hydroxybutanoyl-CoA. (S)-3-Hydroxybutanoyl-CoA <=> Crotonoyl-CoA + H2O (R03026, EC 4.2.1.17). Catalysed by enoyl-CoA hydratase: echA17, echA14; 3-hydroxyacyl-CoA dehydrogenase / enoyl-CoA hydratase / 3-hydroxybutyryl-CoA epimerase: BN6_67950.
(27) (S)-3-Hydroxybutanoyl-CoA <=> Acetoacetyl-CoA. (S)-3-Hydroxybutanoyl-CoA + NAD+ <=> Acetoacetyl-CoA + NADH + H+ (R01975, EC 1.1.1.35). Catalysed by 3-hydroxyacyl-CoA dehydrogenase / enoyl-CoA hydratase / 3-hydroxybutyryl-CoA epimerase: BN6_67950.
(28) Acetoacetyl-CoA <=> Acetyl-CoA. 2 Acetyl-CoA <=> CoA + Acetoacetyl-CoA (R00238, EC 2.3.1.16, 2.3.1.9). Catalysed by acetyl-CoA C-acetyltransferase: fadA1, fadA5, BN6_73090, fadI; acetyl-CoA acyltransferase: fadA3.

[Citrate cycle (TCA cycle, Krebs cycle) (module M00009, complete in this genome)]
(1) Acetyl-CoA + Oxaloacetate <=> Citrate. Citrate + CoA <=> Acetyl-CoA + H2O + Oxaloacetate (R00351, EC 2.3.3.1). Catalysed by citrate synthase: citA (BN6_05520), gltA2 (BN6_05690).
(2) Citrate <=> Isocitrate. Citrate <=> cis-Aconitate + H2O (R01325, EC 4.2.1.3). Catalysed by aconitate hydratase: acnA (BN6_30930). Then: Isocitrate <=> cis-Aconitate + H2O (R01900, EC 4.2.1.3). Catalysed by aconitate hydratase: acnA. Alternatively: Citrate <=> Isocitrate (R01324, EC 4.2.1.3). Catalysed by aconitate hydratase: acnA.
(3) Isocitrate <=> 2-Oxoglutarate. Isocitrate + NADP+ <=> Oxalosuccinate + NADPH + H+ (R01899, EC 1.1.1.42). Catalysed by isocitrate dehydrogenase: icd (BN6_77670). Then: Oxalosuccinate <=> 2-Oxoglutarate + CO2 (R00268, EC 1.1.1.42). Catalysed by isocitrate dehydrogenase: icd. Alternatively: Isocitrate + NADP+ <=> 2-Oxoglutarate + CO2 + NADPH + H+ (R00267, EC 1.1.1.42). Catalysed by isocitrate dehydrogenase: icd.
(4) 2-Oxoglutarate + Enzyme N6-(lipoyl)lysine => [Dihydrolipoyllysine-residue succinyltransferase] S-succinyldihydrolipoyllysine. 2-Oxoglutarate + Thiamin diphosphate <=> 3-Carboxy-1-hydroxypropyl-ThPP + CO2 (R00621, EC 1.2.4.2). Catalysed by multifunctional 2-oxoglutarate metabolism enzyme: kgd (BN6_75290). Then: 3-Carboxy-1-hydroxypropyl-ThPP + Enzyme N6-(lipoyl)lysine <=> [Dihydrolipoyllysine-residue succinyltransferase] S-succinyldihydrolipoyllysine + Thiamin diphosphate (R03316, EC 1.2.4.2). Catalysed by multifunctional 2-oxoglutarate metabolism enzyme: kgd. Alternatively: 2-Oxoglutarate + Enzyme N6-(lipoyl)lysine <=> [Dihydrolipoyllysine-residue succinyltransferase] S-succinyldihydrolipoyllysine + CO2 (R01700, EC 1.2.4.2). Catalysed by multifunctional 2-oxoglutarate metabolism enzyme: kgd.
(5) [Dihydrolipoyllysine-residue succinyltransferase] S-succinyldihydrolipoyllysine => Succinyl-CoA + Enzyme N6-(dihydrolipoyl)lysine. Succinyl-CoA + Enzyme N6-(dihydrolipoyl)lysine <=> CoA + [Dihydrolipoyllysine-residue succinyltransferase] S-succinyldihydrolipoyllysine (R02570, EC 2.3.1.61). Catalysed by multifunctional 2-oxoglutarate metabolism enzyme: kgd.
(6) Enzyme N6-(dihydrolipoyl)lysine <=> Enzyme N6-(lipoyl)lysine. Enzyme N6-(dihydrolipoyl)lysine + NAD+ <=> Enzyme N6-(lipoyl)lysine + NADH + H+ (R07618, EC 1.8.1.4). Catalysed by dihydrolipoyl dehydrogenase: BN6_15990, lpd (BN6_73620).
Alternative to steps 4-5: 2-Oxoglutarate <=> Succinyl-CoA. 2 Reduced ferredoxin + Succinyl-CoA + CO2 + 2 H+ <=> 2 Oxidized ferredoxin + 2-Oxoglutarate + CoA (R01197, EC 1.2.7.11, 1.2.7.3). Catalysed by 2-oxoglutarate/2-oxoacid ferredoxin oxidoreductase subunit alpha: BN6_80160; 2-oxoglutarate/2-oxoacid ferredoxin oxidoreductase subunit beta: BN6_80170.
(7) Succinyl-CoA <=> Succinate. ATP + Succinate + CoA <=> ADP + Orthophosphate + Succinyl-CoA (R00405, EC 6.2.1.5). Catalysed by succinyl-CoA synthetase alpha subunit: sucD (BN6_78240); succinyl-CoA synthetase beta subunit: sucC (BN6_78250).
(8) Succinate <=> Fumarate. Quinone + Succinate <=> Hydroquinone + Fumarate (R02164, EC 1.3.5.1). Catalysed by succinate dehydrogenase flavoprotein subunit: BN6_16850, BN6_72330, sdhA (BN6_77500); succinate dehydrogenase iron-sulfur subunit: BN6_16860, BN6_72320, sdhB (BN6_77510); succinate dehydrogenase cytochrome b subunit: BN6_72340, sdhC (BN6_77490); succinate dehydrogenase membrane anchor subunit: BN6_77480.
(9) Fumarate <=> (S)-Malate. (S)-Malate <=> Fumarate + H2O (R01082, EC 4.2.1.2). Catalysed by fumarate hydratase, class I: fumB (BN6_17760); fumarate hydratase, class II: BN6_08040.
(10) (S)-Malate <=> Oxaloacetate. (S)-Malate + NAD+ <=> Oxaloacetate + NADH + H+ (R00342, EC 1.1.1.37). Catalysed by malate dehydrogenase: mdh (BN6_77990).

[Pentose phosphate pathway (Pentose phosphate cycle) (module M00004, complete in this genome)]
(1) beta-D-Glucose 6-phosphate <=> D-Glucono-1,5-lactone 6-phosphate. beta-D-Glucose 6-phosphate + NADP+ <=> D-Glucono-1,5-lactone 6-phosphate + NADPH + H+ (R02736, EC 1.1.1.363, 1.1.1.49). Catalysed by glucose-6-phosphate 1-dehydrogenase: zwf (BN6_62630). Alternatively: beta-D-Glucose 6-phosphate + NAD+ <=> D-Glucono-1,5-lactone 6-phosphate + NADH + H+ (R10907, EC 1.1.1.363). Catalysed by glucose-6-phosphate 1-dehydrogenase: zwf.
(2) D-Glucono-1,5-lactone 6-phosphate <=> 6-Phospho-D-gluconate. D-Glucono-1,5-lactone 6-phosphate + H2O <=> 6-Phospho-D-gluconate (R02035, EC 3.1.1.31). Catalysed by 6-phosphogluconolactonase: BN6_52660, pgl (BN6_62650); 6-phosphogluconolactonase: BN6_19110.
(3) 6-Phospho-D-gluconate <=> D-Ribulose 5-phosphate. 6-Phospho-D-gluconate + NADP+ <=> D-Ribulose 5-phosphate + CO2 + NADPH + H+ (R01528, EC 1.1.1.44). Catalysed by 6-phosphogluconate dehydrogenase: BN6_00030, BN6_68150. Alternatively: 6-Phospho-D-gluconate + NAD+ <=> D-Ribulose 5-phosphate + CO2 + NADH + H+ (R10221, EC 1.1.1.343). Catalysed by 6-phosphogluconate dehydrogenase: BN6_00030, BN6_68150.
(4) D-Ribulose 5-phosphate <=> D-Xylulose 5-phosphate (R01529, EC 5.1.3.1). Catalysed by ribulose-phosphate 3-epimerase: rpe1 (BN6_52600), rpe3 (BN6_62950).
(5) From the product of step 3: D-Ribulose 5-phosphate <=> D-Ribose 5-phosphate. D-Ribose 5-phosphate <=> D-Ribulose 5-phosphate (R01056, EC 5.3.1.6). Catalysed by ribose 5-phosphate isomerase B: rpiB (BN6_13480).
(6) D-Ribose 5-phosphate + D-Xylulose 5-phosphate <=> Sedoheptulose 7-phosphate + D-Glyceraldehyde 3-phosphate. Sedoheptulose 7-phosphate + D-Glyceraldehyde 3-phosphate <=> D-Ribose 5-phosphate + D-Xylulose 5-phosphate (R01641, EC 2.2.1.1). Catalysed by transketolase: BN6_56730, BN6_56740, tkt (BN6_62600), BN6_68550, fas2 (BN6_68560).
(7) Sedoheptulose 7-phosphate + D-Glyceraldehyde 3-phosphate <=> D-Erythrose 4-phosphate + D-Fructose 6-phosphate (R08575, EC 2.2.1.2). Catalysed by transaldolase: tal (BN6_62610).
(8) D-Erythrose 4-phosphate + D-Xylulose 5-phosphate <=> D-Fructose 6-phosphate + D-Glyceraldehyde 3-phosphate. D-Fructose 6-phosphate + D-Glyceraldehyde 3-phosphate <=> D-Erythrose 4-phosphate + D-Xylulose 5-phosphate (R01067, EC 2.2.1.1). Catalysed by transketolase: BN6_56730, BN6_56740, tkt, BN6_68550, fas2.
(9) D-Fructose 6-phosphate <=> alpha-D-Glucose 6-phosphate. alpha-D-Glucose 6-phosphate <=> D-Fructose 6-phosphate (R13199, EC 5.3.1.9). Catalysed by glucose-6-phosphate isomerase: pgiA (BN6_62620).
(10) alpha-D-Glucose 6-phosphate <=> beta-D-Glucose 6-phosphate (R02739, EC 5.3.1.9). Catalysed by glucose-6-phosphate isomerase: pgiA.

[Valine/isoleucine biosynthesis, pyruvate => valine / 2-oxobutanoate => isoleucine (module M00019, complete in this genome)]
(1) Pyruvate <=> (S)-2-Acetolactate. (S)-2-Acetolactate + CO2 <=> 2 Pyruvate (R00226, EC 2.2.1.6). Catalysed by acetolactate synthase I/II/III large subunit: ilvB1 (BN6_67160), ilvB3 (BN6_72090); acetolactate synthase I/III small subunit: ilvH (BN6_72080).
(2) (S)-2-Acetolactate <=> 3-Hydroxy-3-methyl-2-oxobutanoic acid (R05071, EC 1.1.1.86). Catalysed by ketol-acid reductoisomerase: ilvC (BN6_72070).
(3) 3-Hydroxy-3-methyl-2-oxobutanoic acid => (R)-2,3-Dihydroxy-3-methylbutanoate. (R)-2,3-Dihydroxy-3-methylbutanoate + NADP+ <=> 3-Hydroxy-3-methyl-2-oxobutanoic acid + NADPH + H+ (R04440, EC 1.1.1.86). Catalysed by ketol-acid reductoisomerase: ilvC.
Alternative to steps 2-3: (S)-2-Acetolactate => (R)-2,3-Dihydroxy-3-methylbutanoate. (R)-2,3-Dihydroxy-3-methylbutanoate + NADP+ <=> (S)-2-Acetolactate + NADPH + H+ (R04439, EC 1.1.1.86). Catalysed by ketol-acid reductoisomerase: ilvC.
(4) (R)-2,3-Dihydroxy-3-methylbutanoate <=> 3-Methyl-2-oxobutanoic acid. (R)-2,3-Dihydroxy-3-methylbutanoate <=> 3-Methyl-2-oxobutanoic acid + H2O (R04441, EC 4.2.1.9). Catalysed by dihydroxy-acid dehydratase: ilvD (BN6_72130).
(5) 3-Methyl-2-oxobutanoic acid <=> L-Valine. L-Valine + 2-Oxoglutarate <=> 3-Methyl-2-oxobutanoic acid + L-Glutamate (R01214, EC 2.6.1.42). Catalysed by branched-chain amino acid aminotransferase: ilvE (BN6_16030), BN6_47830.
(6) New starting compound: 2-Oxobutanoate <=> (S)-2-Aceto-2-hydroxybutanoate. Pyruvate + 2-Oxobutanoate <=> (S)-2-Aceto-2-hydroxybutanoate + CO2 (R08648, EC 2.2.1.6). Catalysed by acetolactate synthase I/II/III large subunit: ilvB1, ilvB3; acetolactate synthase I/III small subunit: ilvH.
(7) (S)-2-Aceto-2-hydroxybutanoate <=> (R)-3-Hydroxy-3-methyl-2-oxopentanoate (R05069, EC 1.1.1.86). Catalysed by ketol-acid reductoisomerase: ilvC.
(8) (R)-3-Hydroxy-3-methyl-2-oxopentanoate => (R)-2,3-Dihydroxy-3-methylpentanoate. (R)-2,3-Dihydroxy-3-methylpentanoate + NADP+ <=> (R)-3-Hydroxy-3-methyl-2-oxopentanoate + NADPH + H+ (R05068, EC 1.1.1.86). Catalysed by ketol-acid reductoisomerase: ilvC.
(9) (R)-2,3-Dihydroxy-3-methylpentanoate <=> (S)-3-Methyl-2-oxopentanoic acid. (R)-2,3-Dihydroxy-3-methylpentanoate <=> (S)-3-Methyl-2-oxopentanoic acid + H2O (R05070, EC 4.2.1.9). Catalysed by dihydroxy-acid dehydratase: ilvD.
(10) (S)-3-Methyl-2-oxopentanoic acid <=> L-Isoleucine. L-Isoleucine + 2-Oxoglutarate <=> (S)-3-Methyl-2-oxopentanoic acid + L-Glutamate (R02199, EC 2.6.1.42). Catalysed by branched-chain amino acid aminotransferase: ilvE, BN6_47830.

[De novo purine biosynthesis, PRPP + glutamine => IMP (module M00048, complete in this genome)]
(1) 5-Phospho-alpha-D-ribose 1-diphosphate + L-Glutamine <=> 5-Phosphoribosylamine. 5-Phosphoribosylamine + Diphosphate + L-Glutamate <=> L-Glutamine + 5-Phospho-alpha-D-ribose 1-diphosphate + H2O (R01072, EC 2.4.2.14). Catalysed by amidophosphoribosyltransferase: purF (BN6_82300).
(2) 5-Phosphoribosylamine <=> 5'-Phosphoribosylglycinamide. ATP + 5-Phosphoribosylamine + Glycine <=> ADP + Orthophosphate + 5'-Phosphoribosylglycinamide (R04144, EC 6.3.4.13). Catalysed by phosphoribosylamine---glycine ligase: purD (BN6_82830).
(3) 5'-Phosphoribosylglycinamide <=> 5'-Phosphoribosyl-N-formylglycinamide. 10-Formyltetrahydrofolate + 5'-Phosphoribosylglycinamide <=> Tetrahydrofolate + 5'-Phosphoribosyl-N-formylglycinamide (R04325, EC 2.1.2.2). Catalysed by phosphoribosylglycinamide formyltransferase 1: purN (BN6_78210).
(4) 5'-Phosphoribosyl-N-formylglycinamide <=> 2-(Formamido)-N1-(5'-phosphoribosyl)acetamidine. ATP + 5'-Phosphoribosyl-N-formylglycinamide + L-Glutamine + H2O <=> ADP + Orthophosphate + 2-(Formamido)-N1-(5'-phosphoribosyl)acetamidine + L-Glutamate (R04463, EC 6.3.5.3). Catalysed by phosphoribosylformylglycinamidine synthase subunit PurS: BN6_82530; phosphoribosylformylglycinamidine synthase subunit PurQ / glutaminase: purQ (BN6_82520); phosphoribosylformylglycinamidine synthase subunit PurL: BN6_82510.
(5) 2-(Formamido)-N1-(5'-phosphoribosyl)acetamidine <=> Aminoimidazole ribotide. ATP + 2-(Formamido)-N1-(5'-phosphoribosyl)acetamidine <=> ADP + Orthophosphate + Aminoimidazole ribotide (R04208, EC 6.3.3.1). Catalysed by phosphoribosylformylglycinamidine cyclo-ligase: BN6_82290.
(6) Aminoimidazole ribotide <=> 5-Carboxyamino-1-(5-phospho-D-ribosyl)imidazole. ATP + Aminoimidazole ribotide + HCO3- <=> ADP + Orthophosphate + 5-Carboxyamino-1-(5-phospho-D-ribosyl)imidazole (R07404, EC 6.3.4.18). Catalysed by 5-(carboxyamino)imidazole ribonucleotide synthase: purK (BN6_76510).
(7) 5-Carboxyamino-1-(5-phospho-D-ribosyl)imidazole <=> 1-(5-Phospho-D-ribosyl)-5-amino-4-imidazolecarboxylate (R07405, EC 5.4.99.18). Catalysed by 5-(carboxyamino)imidazole ribonucleotide mutase: purE (BN6_76500).
(8) 1-(5-Phospho-D-ribosyl)-5-amino-4-imidazolecarboxylate <=> 1-(5'-Phosphoribosyl)-5-amino-4-(N-succinocarboxamide)-imidazole. ATP + 1-(5-Phospho-D-ribosyl)-5-amino-4-imidazolecarboxylate + L-Aspartate <=> ADP + Orthophosphate + 1-(5'-Phosphoribosyl)-5-amino-4-(N-succinocarboxamide)-imidazole (R04591, EC 6.3.2.6). Catalysed by phosphoribosylaminoimidazole-succinocarboxamide synthase: purC (BN6_82590).
(9) 1-(5'-Phosphoribosyl)-5-amino-4-(N-succinocarboxamide)-imidazole <=> 1-(5'-Phosphoribosyl)-5-amino-4-imidazolecarboxamide. 1-(5'-Phosphoribosyl)-5-amino-4-(N-succinocarboxamide)-imidazole <=> Fumarate + 1-(5'-Phosphoribosyl)-5-amino-4-imidazolecarboxamide (R04559, EC 4.3.2.2). Catalysed by adenylosuccinate lyase: BN6_82640.
(10) 1-(5'-Phosphoribosyl)-5-amino-4-imidazolecarboxamide <=> 1-(5'-Phosphoribosyl)-5-formamido-4-imidazolecarboxamide. 10-Formyltetrahydrofolate + 1-(5'-Phosphoribosyl)-5-amino-4-imidazolecarboxamide <=> Tetrahydrofolate + 1-(5'-Phosphoribosyl)-5-formamido-4-imidazolecarboxamide (R04560, EC 2.1.2.3). Catalysed by phosphoribosylaminoimidazolecarboxamide formyltransferase / IMP cyclohydrolase: purH (BN6_78200).
(11) 1-(5'-Phosphoribosyl)-5-formamido-4-imidazolecarboxamide <=> IMP. IMP + H2O <=> 1-(5'-Phosphoribosyl)-5-formamido-4-imidazolecarboxamide (R01127, EC 3.5.4.10). Catalysed by phosphoribosylaminoimidazolecarboxamide formyltransferase / IMP cyclohydrolase: purH.

[Glycolysis (Embden-Meyerhof pathway), glucose => pyruvate (module M00001, complete in this genome)]
(1) alpha-D-Glucose <=> alpha-D-Glucose 6-phosphate. ATP + alpha-D-Glucose <=> ADP + alpha-D-Glucose 6-phosphate (R01786, EC 2.7.1.2). Catalysed by glucokinase: BN6_16430, BN6_83080, BN6_83950. Alternatively: Polyphosphate + alpha-D-Glucose <=> Polyphosphate + alpha-D-Glucose 6-phosphate (R02189, EC 2.7.1.63). Catalysed by polyphosphate glucokinase: BN6_17940.
(2) alpha-D-Glucose 6-phosphate <=> D-Fructose 6-phosphate. Reaction R13199 (pgiA), as in step 9 of module M00004.
(3) D-Fructose 6-phosphate <=> D-Fructose 1,6-bisphosphate. ATP + D-Fructose 6-phosphate <=> ADP + D-Fructose 1,6-bisphosphate (R00756, EC 2.7.1.11). Catalysed by ATP-dependent phosphofructokinase / diphosphate-dependent phosphofructokinase: pfp (BN6_16470).
(4) D-Fructose 1,6-bisphosphate <=> Glycerone phosphate + D-Glyceraldehyde 3-phosphate (R01068, EC 4.1.2.13). Catalysed by fructose-bisphosphate aldolase, class II: fba (BN6_83010).
(5) Glycerone phosphate <=> D-Glyceraldehyde 3-phosphate. D-Glyceraldehyde 3-phosphate <=> Glycerone phosphate (R01015, EC 5.3.1.1). Catalysed by triosephosphate isomerase (TIM): tpiA (BN6_62720).
(6) D-Glyceraldehyde 3-phosphate <=> 3-Phospho-D-glyceroyl phosphate. D-Glyceraldehyde 3-phosphate + Orthophosphate + NAD+ <=> 3-Phospho-D-glyceroyl phosphate + NADH + H+ (R01061, EC 1.2.1.12). Catalysed by glyceraldehyde 3-phosphate dehydrogenase (phosphorylating): gap (BN6_62740).
(7) 3-Phospho-D-glyceroyl phosphate <=> 3-Phospho-D-glycerate. ATP + 3-Phospho-D-glycerate <=> ADP + 3-Phospho-D-glyceroyl phosphate (R01512, EC 2.7.2.3). Catalysed by phosphoglycerate kinase: pgk (BN6_62730).
(8) 3-Phospho-D-glycerate <=> 2-Phospho-D-glycerate. 2-Phospho-D-glycerate <=> 3-Phospho-D-glycerate (R01518, EC 5.4.2.11). Catalysed by 2,3-bisphosphoglycerate-dependent phosphoglycerate mutase: gpmA (BN6_81100), BN6_83140.
(9) 2-Phospho-D-glycerate <=> Phosphoenolpyruvate. 2-Phospho-D-glycerate <=> Phosphoenolpyruvate + H2O (R00658, EC 4.2.1.11). Catalysed by enolase 1/2/3: eno (BN6_07360).
(10) Phosphoenolpyruvate <=> Pyruvate. ATP + Pyruvate <=> ADP + Phosphoenolpyruvate (R00200, EC 2.7.1.40). Catalysed by pyruvate kinase: pyk (BN6_68220).

[Histidine biosynthesis, PRPP => histidine (module M00026, complete in this genome)]
(1) 5-Phospho-alpha-D-ribose 1-diphosphate <=> 1-(5-Phospho-D-ribosyl)-ATP. 1-(5-Phospho-D-ribosyl)-ATP + Diphosphate <=> ATP + 5-Phospho-alpha-D-ribose 1-diphosphate (R01071, EC 2.4.2.17). Catalysed by ATP phosphoribosyltransferase: hisG (BN6_33990).
(2) 1-(5-Phospho-D-ribosyl)-ATP <=> Phosphoribosyl-AMP. 1-(5-Phospho-D-ribosyl)-ATP + H2O <=> Phosphoribosyl-AMP + Diphosphate (R04035, EC 3.6.1.31). Catalysed by phosphoribosyl-ATP pyrophosphohydrolase: BN6_31600.
(3) Phosphoribosyl-AMP <=> 5-(5-Phospho-D-ribosylaminoformimino)-1-(5-phosphoribosyl)-imidazole-4-carboxamide. Phosphoribosyl-AMP + H2O <=> 5-(5-Phospho-D-ribosylaminoformimino)-1-(5-phosphoribosyl)-imidazole-4-carboxamide (R04037, EC 3.5.4.19). Catalysed by phosphoribosyl-AMP cyclohydrolase: hisI (BN6_68460).
(4) 5-(5-Phospho-D-ribosylaminoformimino)-1-(5-phosphoribosyl)-imidazole-4-carboxamide <=> N-(5'-Phospho-D-1'-ribulosylformimino)-5-amino-1-(5''-phospho-D-ribosyl)-4-imidazolecarboxamide (R04640, EC 5.3.1.16). Catalysed by phosphoribosyl isomerase A: hisA (BN6_68530).
(5) N-(5'-Phospho-D-1'-ribulosylformimino)-5-amino-1-(5''-phospho-D-ribosyl)-4-imidazolecarboxamide <=> D-erythro-1-(Imidazol-4-yl)glycerol 3-phosphate. N-(5'-Phospho-D-1'-ribulosylformimino)-5-amino-1-(5''-phospho-D-ribosyl)-4-imidazolecarboxamide + L-Glutamine <=> D-erythro-1-(Imidazol-4-yl)glycerol 3-phosphate + 1-(5'-Phosphoribosyl)-5-amino-4-imidazolecarboxamide + L-Glutamate (R04558, EC 4.3.2.10). Catalysed by imidazole glycerol-phosphate synthase subunit HisF: hisF1 (BN6_53340), hisF3 (BN6_68480); imidazole glycerol-phosphate synthase subunit HisH: hisH (BN6_68540).
(6) D-erythro-1-(Imidazol-4-yl)glycerol 3-phosphate <=> 3-(Imidazol-4-yl)-2-oxopropyl phosphate. D-erythro-1-(Imidazol-4-yl)glycerol 3-phosphate <=> 3-(Imidazol-4-yl)-2-oxopropyl phosphate + H2O (R03457, EC 4.2.1.19). Catalysed by imidazoleglycerol-phosphate dehydratase: hisB (BN6_68600).
(7) 3-(Imidazol-4-yl)-2-oxopropyl phosphate <=> L-Histidinol phosphate. L-Histidinol phosphate + 2-Oxoglutarate <=> 3-(Imidazol-4-yl)-2-oxopropyl phosphate + L-Glutamate (R03243, EC 2.6.1.9). Catalysed by histidinol-phosphate aminotransferase: hisC1 (BN6_01860), BN6_09630, hisC3 (BN6_68610).
(8) L-Histidinol phosphate <=> L-Histidinol. L-Histidinol phosphate + H2O <=> L-Histidinol + Orthophosphate (R03013, EC 3.1.3.15). Catalysed by histidinol-phosphatase: hisN (BN6_76620).
(9) L-Histidinol <=> L-Histidinal. L-Histidinol + NAD+ <=> L-Histidinal + NADH + H+ (R03012, EC 1.1.1.23). Catalysed by histidinol dehydrogenase: hisD (BN6_68620).
(10) L-Histidinal <=> L-Histidine. L-Histidinal + H2O + NAD+ <=> L-Histidine + NADH + H+ (R01163, EC 1.1.1.23). Catalysed by histidinol dehydrogenase: hisD.

[Lysine biosynthesis, succinyl-DAP pathway, aspartate => lysine (module M00016, complete in this genome)]
(1) L-Aspartate <=> 4-Phospho-L-aspartate. ATP + L-Aspartate <=> ADP + 4-Phospho-L-aspartate (R00480, EC 2.7.2.4). Catalysed by aspartate kinase: lysC (BN6_02540).
(2) 4-Phospho-L-aspartate <=> L-Aspartate 4-semialdehyde. L-Aspartate 4-semialdehyde + Orthophosphate + NADP+ <=> 4-Phospho-L-aspartate + NADPH + H+ (R02291, EC 1.2.1.11). Catalysed by aspartate-semialdehyde dehydrogenase: asd (BN6_02550).
(3) L-Aspartate 4-semialdehyde <=> (2S,4S)-4-Hydroxy-2,3,4,5-tetrahydrodipicolinate. L-Aspartate 4-semialdehyde + Pyruvate <=> (2S,4S)-4-Hydroxy-2,3,4,5-tetrahydrodipicolinate + H2O (R10147, EC 4.3.3.7). Catalysed by 4-hydroxy-tetrahydrodipicolinate synthase: dapA1 (BN6_34210), dapA3 (BN6_66460), dapA5 (BN6_69530).
(4) (2S,4S)-4-Hydroxy-2,3,4,5-tetrahydrodipicolinate <=> 2,3,4,5-Tetrahydrodipicolinate. 2,3,4,5-Tetrahydrodipicolinate + NAD+ + H2O <=> (2S,4S)-4-Hydroxy-2,3,4,5-tetrahydrodipicolinate + NADH + H+ (R04198, EC 1.17.1.8). Catalysed by 4-hydroxy-tetrahydrodipicolinate reductase: dapB (BN6_69680). Alternatively: 2,3,4,5-Tetrahydrodipicolinate + NADP+ + H2O <=> (2S,4S)-4-Hydroxy-2,3,4,5-tetrahydrodipicolinate + NADPH + H+ (R04199, EC 1.17.1.8). Catalysed by 4-hydroxy-tetrahydrodipicolinate reductase: dapB.
(5) 2,3,4,5-Tetrahydrodipicolinate <=> N-Succinyl-2-L-amino-6-oxoheptanedioate. Succinyl-CoA + 2,3,4,5-Tetrahydrodipicolinate + H2O <=> CoA + N-Succinyl-2-L-amino-6-oxoheptanedioate (R04365, EC 2.3.1.117). Catalysed by 2,3,4,5-tetrahydropyridine-2,6-dicarboxylate N-succinyltransferase: dapD (BN6_08570).
(6) N-Succinyl-2-L-amino-6-oxoheptanedioate <=> N-Succinyl-LL-2,6-diaminoheptanedioate. N-Succinyl-LL-2,6-diaminoheptanedioate + 2-Oxoglutarate <=> N-Succinyl-2-L-amino-6-oxoheptanedioate + L-Glutamate (R04475, EC 2.6.1.17). Catalysed by acetylornithine/N-succinyldiaminopimelate aminotransferase: argD (BN6_65980); N-succinyldiaminopimelate aminotransferase: BN6_81420.
(7) N-Succinyl-LL-2,6-diaminoheptanedioate <=> LL-2,6-Diaminoheptanedioate. N-Succinyl-LL-2,6-diaminoheptanedioate + H2O <=> Succinate + LL-2,6-Diaminoheptanedioate (R02734, EC 3.5.1.18). Catalysed by succinyl-diaminopimelate desuccinylase: dapE (BN6_08580), BN6_64330.
(8) LL-2,6-Diaminoheptanedioate <=> meso-2,6-Diaminoheptanedioate (R02735, EC 5.1.1.7). Catalysed by diaminopimelate epimerase: dapF1 (BN6_17010), dapF3 (BN6_45260).
(9) meso-2,6-Diaminoheptanedioate <=> L-Lysine. meso-2,6-Diaminoheptanedioate <=> L-Lysine + CO2 (R00451, EC 4.1.1.20). Catalysed by diaminopimelate decarboxylase: lysA1 (BN6_32380), lysA3 (BN6_73730), lysA5 (BN6_81780).

[Cobalamin biosynthesis, cobyrinate a,c-diamide => cobalamin (module M00122, complete in this genome)]
(1) Cob(II)yrinate a,c diamide <=> Adenosyl cobyrinate a,c diamide. 2 ATP + 2 Cob(II)yrinate a,c diamide + [Reduced NADPH---hemoprotein reductase] <=> 2 Triphosphate + 2 Adenosyl cobyrinate a,c diamide + [Oxidized NADPH---hemoprotein reductase] (R12184, EC 2.5.1.17). Catalysed by cob(I)alamin adenosyltransferase: BN6_73460; cob(I)alamin adenosyltransferase: BN6_70200.
(2) Adenosyl cobyrinate a,c diamide <=> Adenosyl cobyrinate hexaamide. Adenosyl cobyrinate a,c diamide + 4 L-Glutamine + 4 ATP + 4 H2O <=> Adenosyl cobyrinate hexaamide + 4 L-Glutamate + 4 Orthophosphate + 4 ADP (R05225, EC 6.3.5.10). Catalysed by adenosylcobyric acid synthase: cobQ (BN6_70550).
(3) Adenosyl cobyrinate hexaamide <=> Adenosyl cobinamide. ATP + Adenosyl cobyrinate hexaamide + (R)-1-Aminopropan-2-ol <=> ADP + Orthophosphate + Adenosyl cobinamide (R07302, EC 6.3.1.10). Catalysed by adenosylcobinamide-phosphate synthase: cobD (BN6_09560).
(4) Adenosyl cobinamide <=> Adenosyl cobinamide phosphate. Adenosyl cobinamide + ATP <=> Adenosyl cobinamide phosphate + ADP (R05221, EC 2.7.1.156). Catalysed by adenosylcobinamide kinase / adenosylcobinamide-phosphate guanylyltransferase: BN6_16060. Alternatively: Adenosyl cobinamide + GTP <=> Adenosyl cobinamide phosphate + GDP (R06558, EC 2.7.1.156). Catalysed by adenosylcobinamide kinase / adenosylcobinamide-phosphate guanylyltransferase: BN6_16060.
Alternative to steps 3-4: Adenosyl cobyrinate hexaamide <=> Adenosyl cobinamide phosphate. Adenosyl cobyrinate hexaamide + D-1-Aminopropan-2-ol O-phosphate + ATP <=> Adenosyl cobinamide phosphate + ADP + Orthophosphate (R06529, EC 6.3.1.10). Catalysed by adenosylcobinamide-phosphate synthase: cobD.
(5) Adenosyl cobinamide phosphate <=> Adenosine-GDP-cobinamide. Adenosyl cobinamide phosphate + GTP <=> Adenosine-GDP-cobinamide + Diphosphate (R05222, EC 2.7.7.62). Catalysed by adenosylcobinamide kinase / adenosylcobinamide-phosphate guanylyltransferase: BN6_16060.
(6) New starting compound: Dimethylbenzimidazole <=> N1-(5-Phospho-alpha-D-ribosyl)-5,6-dimethylbenzimidazole. Nicotinate D-ribonucleotide + Dimethylbenzimidazole <=> Nicotinate + N1-(5-Phospho-alpha-D-ribosyl)-5,6-dimethylbenzimidazole + H+ (R04148, EC 2.4.2.21). Catalysed by nicotinate-nucleotide--dimethylbenzimidazole phosphoribosyltransferase: cobT (BN6_16050).
(7) N1-(5-Phospho-alpha-D-ribosyl)-5,6-dimethylbenzimidazole <=> alpha-Ribazole. N1-(5-Phospho-alpha-D-ribosyl)-5,6-dimethylbenzimidazole + H2O <=> alpha-Ribazole + Orthophosphate (R04594, EC 3.1.3.73). Catalysed by ribonuclease H / adenosylcobalamin/alpha-ribazole phosphatase: BN6_09660.
(8) Adenosine-GDP-cobinamide + alpha-Ribazole <=> Cobamide coenzyme. Cobamide coenzyme + GMP <=> Adenosine-GDP-cobinamide + alpha-Ribazole (R05223, EC 2.7.8.26). Catalysed by adenosylcobinamide-GDP ribazoletransferase: BN6_16040.

[Leucine degradation, leucine => acetoacetate + acetyl-CoA (module M00036, complete in this genome)]
(1) L-Leucine <=> 4-Methyl-2-oxopentanoate. L-Leucine + 2-Oxoglutarate <=> 4-Methyl-2-oxopentanoate + L-Glutamate (R01090, EC 2.6.1.42). Catalysed by branched-chain amino acid aminotransferase: ilvE, BN6_47830.
(2) 4-Methyl-2-oxopentanoate + Enzyme N6-(lipoyl)lysine => [Dihydrolipoyllysine-residue (2-methylpropanoyl)transferase] S-(3-methylbutanoyl)dihydrolipoyllysine. 4-Methyl-2-oxopentanoate + Thiamin diphosphate <=> 3-Methyl-1-hydroxybutyl-ThPP + CO2 (R07601, EC 1.2.4.4). Catalysed by 2-oxoisovalerate dehydrogenase E1 component subunit alpha: BN6_39160, BN6_60580, BN6_83820; 2-oxoisovalerate dehydrogenase E1 component subunit beta: BN6_39150, pdhB1 (BN6_60570), pdhB3 (BN6_83810). Then: 3-Methyl-1-hydroxybutyl-ThPP + Enzyme N6-(lipoyl)lysine <=> [Dihydrolipoyllysine-residue (2-methylpropanoyl)transferase] S-(3-methylbutanoyl)dihydrolipoyllysine + Thiamin diphosphate (R07602, EC 1.2.4.4). Catalysed by 2-oxoisovalerate dehydrogenase E1 component subunit alpha: BN6_39160, BN6_60580, BN6_83820; 2-oxoisovalerate dehydrogenase E1 component subunit beta: BN6_39150, pdhB1, pdhB3.
